Path2Models BMID000000141379: Limonene and pinene degradation
Organism: Vibrio vulnificus (strain CMCP6)
3 reactions and 3 genes.
The model assigns no subsystems; reactions are grouped by the KEGG pathway of their KEGG reaction, so a group may be only a fragment of its pathway. Arrows are two-way because the pipeline did not curate directions.

1. Aldehyde:NAD+ oxidoreductase (MNXR4546_i), EC 1.2.1.3
   H2O + perillyl aldehyde + NAD(+) ⇌ 2 H(+) + NADH(2-) + perillate  (intracellular)
   Genes: VV2_0869
   KEGG R06366

2. trans-2-Methyl-5-isopropylhexa-2,5-dienoyl-CoA hydro-lyase (MNXR4971_i), EC 4.2.1.17
   3-Hydroxy-2,6-dimethyl-5-methylene-heptanoyl-CoA ⇌ trans-2-Methyl-5-isopropylhexa-2,5-dienoyl-CoA + H2O  (intracellular)
   Genes: VV1_0981 or VV1_1976
   KEGG R06412

3. cis-2-Methyl-5-isopropylhexa-2,5-dienoyl-CoA hydro-lyase (MNXR1023_i), EC 4.2.1.17
   3-Hydroxy-2,6-dimethyl-5-methylene-heptanoyl-CoA ⇌ cis-2-Methyl-5-isopropylhexa-2,5-dienoyl-CoA + H2O  (intracellular)
   Genes: VV1_0981 or VV1_1976
   KEGG R06411

Genes: VV2_0869, VV1_0981, VV1_1976